AGORA2 Acinetobacter baumannii ABNIH5: Pyrimidine synthesis
Organism: Acinetobacter baumannii ABNIH5
9 reactions and 18 genes.

1. Carbamoyl-Phosphate Synthase (Glutamine-Hydrolysing), EC 6.3.5.5
   2 ATP + L-glutamine + H2O + Bicarbonate -> 2 ADP + Carbamoyl phosphate + L-glutamate + 2 H+ + phosphate  (cytosol)
   Genes: 1094469.3.2973_4.peg or 1094469.3.2974_1.peg
   Rhea 18636; KEGG R00575; MetaNetX MNXR96485

2. aspartate carbamoyltransferase, EC 2.1.3.2
   L-aspartate + Carbamoyl phosphate -> N-Carbamoyl-L-aspartate + H+ + phosphate  (cytosol)
   Genes: 1094469.3.2002_5.peg
   Rhea 20016; KEGG R01397; MetaNetX MNXR96080

3. Dihydroorotase, EC 3.5.2.3
   (S)-dihydroorotate + H2O <-> N-Carbamoyl-L-aspartate + H+  (cytosol)
   Genes: 1094469.3.2001_6.peg or 1094469.3.3475_6.peg
   Rhea 24299; KEGG R01993; MetaNetX MNXR97428

4. CTP Synthase (Glutamine), EC 6.3.4.2
   ATP + L-glutamine + H2O + UTP -> ADP + CTP + L-glutamate + 2 H+ + phosphate  (cytosol)
   Genes: 1094469.3.3097_19.peg
   Rhea 26429; KEGG R00573; MetaNetX MNXR96945

5. dihydoorotic acid dehydrogenase (quinone8), EC 1.3.5.2
   (S)-dihydroorotate + Ubiquinone-8 -> Orotate + Ubiquinol-8  (cytosol)
   Genes: 1094469.3.2073_12.peg
   MetaNetX MNXR68704

6. Orotidine-5-phosphate pyrophosphate phosphoribosyltransferase, EC 2.4.2.10
   Orotate + 5-Phospho-alpha-D-ribose 1-diphosphate -> Orotidine 5-phosphate + Diphosphate  (cytosol)
   Genes: 1094469.3.1566_13.peg
   MetaNetX MNXR69599

7. Orotidine-5-Phosphate Decarboxylase, EC 4.1.1.23
   H+ + Orotidine 5-phosphate -> CO2 + UMP  (cytosol)
   Genes: 1094469.3.355_14.peg
   Rhea 11599; KEGG R00965; MetaNetX MNXR102190

8. dihydroorotic acid (menaquinone-8), EC 1.3.5.2
   (S)-dihydroorotate + Menaquinone 8 -> Menaquinol 8 + Orotate  (cytosol)
   Genes: 1094469.3.2073_12.peg
   MetaNetX MNXR26702

9. yUMP synthetase, EC 4.2.1.70
   alpha-D-Ribose 5-phosphate + uracil <-> H2O + Pseudouridine 5-phosphate  (cytosol)
   Genes: (Acinetobacter_baumannii_ABNIH5__.RAST.CDS.154 and (Acinetobacter_baumannii_ABNIH5__.RAST.CDS.2967 or Acinetobacter_baumannii_ABNIH5__.RAST.CDS.2968 or Acinetobacter_baumannii_ABNIH5__.RAST.CDS.1478)) or (unknown gene and Acinetobacter_baumannii_ABNIH5__.RAST.CDS.1501 and Acinetobacter_baumannii_ABNIH5__.RAST.CDS.2484 and Acinetobacter_baumannii_ABNIH5__.RAST.CDS.2952 and unknown gene and (Acinetobacter_baumannii_ABNIH5__.RAST.CDS.2985 or Acinetobacter_baumannii_ABNIH5__.RAST.CDS.3402))
   MetaNetX MNXR70083